One subsystem of 682148.3 (emmamglass/bacterialvaginosis_interactions), a genome-scale metabolic model of Gardnerella vaginalis 5-1: 4 reactions and 4 genes.
The model file names no subsystems; reactions are grouped by the subsystem or pathway that their identifiers have in BiGG, VMH, KEGG or MetaCyc, so a group may be only a fragment of its pathway.
Gene identifiers with a prefix, such as hde:HDEF_2129, appear to be sequence matches in KEGG and can belong to other species.

- (R)-S-Lactoylglutathione + H2O <=> GSH + D-Lactate + H+ in the cytosol. Glyoxalase Ii (EC 3.1.2.6), encoded by hde:HDEF_2129.
- NTP + Pyruvate <=> NDP + Phosphoenolpyruvate + H+ in the cytosol. NTP:pyruvate O2-phosphotransferase (EC 2.7.1.40), encoded by gva:HMPREF0424_0607.
- CO2 + Phosphoenolpyruvate + H2O <=> Phosphate + Oxaloacetate + H+ in the cytosol. Phosphoenolpyruvate Carboxylase (EC 4.1.1.31), encoded by gva:HMPREF0424_0018.
- CoA + Pyruvate <=> Acetyl-CoA + Formate in the cytosol. Pyruvate Formate Lyase (EC 2.3.1.54), encoded by gva:HMPREF0424_0886.

Genes: gva:HMPREF0424_0018, hde:HDEF_2129, gva:HMPREF0424_0607, gva:HMPREF0424_0886

Subsystem: Pyruvate metabolism